AGORA2 Salmonella enterica subsp enterica serovar Typhimurium str STm6: Bile acid metabolism
Organism: Salmonella enterica subsp enterica serovar Typhimurium str STm6
3 reactions and 2 genes.

reaction | equation | compartment | EC | gene rule | PMID
GDCABSHepp: Glycodeoxycholate hydrolysis by bile salt hydrolase (EC 3.5.1.24), periplasmatic | Glycodeoxycholic Acid + H2O → deoxycholic acid + Glycine + H+ | periplasm | - | - | -
HC01459OR: rxn03289 | 3alpha,7alpha,12alpha,24-Tetrahydroxy-5beta-cholestanoyl-CoA + NAD+ ⇌ 3alpha,7alpha,12alpha-trihydroxy-24-oxo-5beta-cholestan-26-oyl-CoA(4-) + H+ + NADH | cytosol | - | B575_RS33935 or B575_RS30345 | -
TDCABSHepp: Taurodeoxycholate hydrolysis by bile salt hydrolase (EC 3.5.1.24), periplasmatic | H2O + Taurodeoxycholic acid → deoxycholic acid + Taurine | periplasm | - | - | -